A KEGG organism pathway
Organism: Burkholderia pseudomallei K96243 (Prokaryotes > Bacteria > Betaproteobacteria > Burkholderia)
The steps and any description are KEGG's general ones. This genome's genes are matched to them by orthology.

[Reactions]
* Feruloyl-CoA => 4-Hydroxy-3-methoxyphenyl-beta-hydroxypropanoyl-CoA. Feruloyl-CoA + H2O <=> 4-Hydroxy-3-methoxyphenyl-beta-hydroxypropanoyl-CoA (R05772, EC 4.1.2.61). Catalysed by feruloyl-CoA hydratase/lyase: BPSS0779.
* 4-Hydroxy-3-methoxyphenyl-beta-hydroxypropanoyl-CoA <=> 4-Hydroxy-3-methoxy-benzaldehyde + Acetyl-CoA (R05773, EC 4.1.2.61). Catalysed by feruloyl-CoA hydratase/lyase: BPSS0779.

The pathway described above: Biosynthesis of various alkaloids - Burkholderia pseudomallei K96243
KEGG pathway bps00996
Class: Metabolism > Biosynthesis of other secondary metabolites
